# Carbon metabolism - Thermotoga maritima MSB8
KEGG pathway tmi01200
Organism: Thermotoga maritima MSB8 (Prokaryotes > Bacteria > Thermotogota > Thermotoga)
Projected from a reference pathway through KEGG orthologs, so not all of it need apply to this organism.
Class: Pathway map

Pentose phosphate pathway (Pentose phosphate cycle) (module M00004, complete in this genome)
1. beta-D-Glucose 6-phosphate => D-Glucono-1,5-lactone 6-phosphate. beta-D-Glucose 6-phosphate + NADP+ <=> D-Glucono-1,5-lactone 6-phosphate + NADPH + H+ (R02736, EC 1.1.1.363, 1.1.1.49). Catalysed by glucose-6-phosphate 1-dehydrogenase: THEMA_08565. Alternatively: beta-D-Glucose 6-phosphate + NAD+ <=> D-Glucono-1,5-lactone 6-phosphate + NADH + H+ (R10907, EC 1.1.1.363). Catalysed by glucose-6-phosphate 1-dehydrogenase: THEMA_08565.
2. D-Glucono-1,5-lactone 6-phosphate => 6-Phospho-D-gluconate. D-Glucono-1,5-lactone 6-phosphate + H2O <=> 6-Phospho-D-gluconate (R02035, EC 3.1.1.31). Catalysed by 6-phosphogluconolactonase: THEMA_08570.
3. 6-Phospho-D-gluconate => D-Ribulose 5-phosphate. 6-Phospho-D-gluconate + NADP+ <=> D-Ribulose 5-phosphate + CO2 + NADPH + H+ (R01528, EC 1.1.1.44). Catalysed by 6-phosphogluconate dehydrogenase: THEMA_02535. Alternatively: 6-Phospho-D-gluconate + NAD+ <=> D-Ribulose 5-phosphate + CO2 + NADH + H+ (R10221, EC 1.1.1.343). Catalysed by 6-phosphogluconate dehydrogenase: THEMA_02535.
4. D-Ribulose 5-phosphate <=> D-Xylulose 5-phosphate (R01529, EC 5.1.3.1). Catalysed by ribulose-phosphate 3-epimerase: THEMA_05650.
5. From the product of step 3: D-Ribulose 5-phosphate <=> D-Ribose 5-phosphate. D-Ribose 5-phosphate <=> D-Ribulose 5-phosphate (R01056, EC 5.3.1.6). Catalysed by ribose 5-phosphate isomerase B: THEMA_08955.
6. D-Ribose 5-phosphate + D-Xylulose 5-phosphate <=> Sedoheptulose 7-phosphate + D-Glyceraldehyde 3-phosphate. Sedoheptulose 7-phosphate + D-Glyceraldehyde 3-phosphate <=> D-Ribose 5-phosphate + D-Xylulose 5-phosphate (R01641, EC 2.2.1.1). Catalysed by transketolase: THEMA_05415, THEMA_09575, THEMA_09580.
7. Sedoheptulose 7-phosphate + D-Glyceraldehyde 3-phosphate <=> D-Erythrose 4-phosphate + D-Fructose 6-phosphate (R08575, EC 2.2.1.2). Catalysed by transaldolase: THEMA_03250.
8. D-Erythrose 4-phosphate + D-Xylulose 5-phosphate <=> D-Fructose 6-phosphate + D-Glyceraldehyde 3-phosphate. D-Fructose 6-phosphate + D-Glyceraldehyde 3-phosphate <=> D-Erythrose 4-phosphate + D-Xylulose 5-phosphate (R01067, EC 2.2.1.1). Catalysed by transketolase: THEMA_05415, THEMA_09575, THEMA_09580.
9. D-Fructose 6-phosphate <=> alpha-D-Glucose 6-phosphate. alpha-D-Glucose 6-phosphate <=> D-Fructose 6-phosphate (R13199, EC 5.3.1.9). Catalysed by glucose-6-phosphate isomerase: THEMA_07400.
10. alpha-D-Glucose 6-phosphate <=> beta-D-Glucose 6-phosphate (R02739, EC 5.3.1.9). Catalysed by glucose-6-phosphate isomerase: THEMA_07400.

Glycolysis (Embden-Meyerhof pathway), glucose => pyruvate (module M00001, complete in this genome)
1. alpha-D-Glucose => alpha-D-Glucose 6-phosphate. ATP + alpha-D-Glucose <=> ADP + alpha-D-Glucose 6-phosphate (R01786, EC 2.7.1.2). Catalysed by glucokinase: THEMA_06955.
2. alpha-D-Glucose 6-phosphate <=> D-Fructose 6-phosphate. Reaction R13199 (THEMA_07400), as in step 9 of module M00004.
3. D-Fructose 6-phosphate => D-Fructose 1,6-bisphosphate. ATP + D-Fructose 6-phosphate <=> ADP + D-Fructose 1,6-bisphosphate (R00756, EC 2.7.1.11). Catalysed by 6-phosphofructokinase 1: THEMA_03680; ATP-dependent phosphofructokinase / diphosphate-dependent phosphofructokinase: THEMA_03280.
4. D-Fructose 1,6-bisphosphate <=> Glycerone phosphate + D-Glyceraldehyde 3-phosphate (R01068, EC 4.1.2.13). Catalysed by fructose-bisphosphate aldolase, class II: THEMA_03360.
5. Glycerone phosphate <=> D-Glyceraldehyde 3-phosphate. D-Glyceraldehyde 3-phosphate <=> Glycerone phosphate (R01015, EC 5.3.1.1). Catalysed by triosephosphate isomerase (TIM): THEMA_01220.
6. D-Glyceraldehyde 3-phosphate <=> 3-Phospho-D-glyceroyl phosphate. D-Glyceraldehyde 3-phosphate + Orthophosphate + NAD+ <=> 3-Phospho-D-glyceroyl phosphate + NADH + H+ (R01061, EC 1.2.1.12). Catalysed by glyceraldehyde 3-phosphate dehydrogenase (phosphorylating): gapA (THEMA_01225).
7. 3-Phospho-D-glyceroyl phosphate <=> 3-Phospho-D-glycerate. ATP + 3-Phospho-D-glycerate <=> ADP + 3-Phospho-D-glyceroyl phosphate (R01512, EC 2.7.2.3). Catalysed by phosphoglycerate kinase: THEMA_01220.
8. 3-Phospho-D-glycerate <=> 2-Phospho-D-glycerate. 2-Phospho-D-glycerate <=> 3-Phospho-D-glycerate (R01518, EC 5.4.2.12). Catalysed by 2,3-bisphosphoglycerate-independent phosphoglycerate mutase: THEMA_05355.
9. 2-Phospho-D-glycerate <=> Phosphoenolpyruvate. 2-Phospho-D-glycerate <=> Phosphoenolpyruvate + H2O (R00658, EC 4.2.1.11). Catalysed by enolase 1/2/3: eno (THEMA_00250).
10. Phosphoenolpyruvate => Pyruvate. ATP + Pyruvate <=> ADP + Phosphoenolpyruvate (R00200, EC 2.7.1.40). Catalysed by pyruvate kinase: THEMA_03685.

Glycine cleavage system (module M00621, complete in this genome)
1. Glycine + Lipoylprotein <=> [Protein]-S8-aminomethyldihydrolipoyllysine + CO2 (R03425, EC 1.4.4.2). Catalysed by glycine cleavage system P protein (glycine dehydrogenase) subunit 1: THEMA_03660; glycine cleavage system P protein (glycine dehydrogenase) subunit 2: THEMA_03655.
2. [Protein]-S8-aminomethyldihydrolipoyllysine + Tetrahydrofolate <=> Dihydrolipoylprotein + 5,10-Methylenetetrahydrofolate + Ammonia (R04125, EC 2.1.2.10). Catalysed by glycine cleavage system T protein (aminomethyltransferase): THEMA_03670.
3. Dihydrolipoylprotein => Lipoylprotein. Dihydrolipoylprotein + NAD+ <=> Lipoylprotein + NADH + H+ (R03815, EC 1.8.1.4). Catalysed by dihydrolipoyl dehydrogenase: THEMA_02815.
4. From the substrate of step 2: Glycine + Tetrahydrofolate => Ammonia + 5,10-Methylenetetrahydrofolate. Glycine + Tetrahydrofolate + NAD+ <=> 5,10-Methylenetetrahydrofolate + Ammonia + CO2 + NADH + H+ (R01221, EC 1.4.1.27). Catalysed by glycine cleavage system P protein (glycine dehydrogenase) subunit 1: THEMA_03660; glycine cleavage system P protein (glycine dehydrogenase) subunit 2: THEMA_03655; dihydrolipoyl dehydrogenase: THEMA_02815; glycine cleavage system T protein (aminomethyltransferase): THEMA_03670; glycine cleavage system H protein: THEMA_03665.

Cysteine biosynthesis, serine => cysteine (module M00021, complete in this genome)
1. L-Serine => O-Acetyl-L-serine. L-Serine + Acetyl-CoA <=> O-Acetyl-L-serine + CoA (R00586, EC 2.3.1.30). Catalysed by serine O-acetyltransferase: THEMA_01335.
2. O-Acetyl-L-serine + Hydrogen sulfide => L-Cysteine. O-Acetyl-L-serine + Hydrogen sulfide <=> L-Cysteine + Acetate (R00897, EC 2.5.1.47). Catalysed by cysteine synthase: THEMA_01340.

Phosphate acetyltransferase-acetate kinase pathway, acetyl-CoA => acetate (module M00579, complete in this genome)
1. Acetyl-CoA <=> Acetyl phosphate. Acetyl-CoA + Orthophosphate <=> CoA + Acetyl phosphate (R00230, EC 2.3.1.8). Catalysed by phosphate acetyltransferase: THEMA_08695; putative phosphotransacetylase: THEMA_02840.
2. Acetyl phosphate <=> Acetate. ATP + Acetate <=> ADP + Acetyl phosphate (R00315, EC 2.7.2.1). Catalysed by acetate kinase: THEMA_03355.

Semi-phosphorylative Entner-Doudoroff pathway, gluconate => glycerate-3P (module M00308, partly present)
1. D-Gluconic acid => 2-Dehydro-3-deoxy-D-gluconate. Reaction R01538. No gene is listed for this step.
2. 2-Dehydro-3-deoxy-D-gluconate => 2-Dehydro-3-deoxy-6-phospho-D-gluconate. ATP + 2-Dehydro-3-deoxy-D-gluconate <=> ADP + 2-Dehydro-3-deoxy-6-phospho-D-gluconate (R01541, EC 2.7.1.45). Catalysed by 2-dehydro-3-deoxygluconokinase: THEMA_04470.
3. 2-Dehydro-3-deoxy-6-phospho-D-gluconate <=> D-Glyceraldehyde 3-phosphate + Pyruvate (R05605, EC 4.1.2.14). Catalysed by 2-dehydro-3-deoxyphosphogluconate aldolase / (4S)-4-hydroxy-2-oxoglutarate aldolase: THEMA_04475.
4. D-Glyceraldehyde 3-phosphate <=> 3-Phospho-D-glyceroyl phosphate. Reaction R01061 (gapA), as in step 6 of module M00001.
5. 3-Phospho-D-glyceroyl phosphate <=> 3-Phospho-D-glycerate. Reaction R01512 (THEMA_01220), as in step 7 of module M00001.

Serine biosynthesis, glycerate-3P => serine (module M00020, partly present)
1. 3-Phospho-D-glycerate => 3-Phosphonooxypyruvate. 3-Phospho-D-glycerate + NAD+ <=> 3-Phosphonooxypyruvate + NADH + H+ (R01513, EC 1.1.1.95). Catalysed by D-3-phosphoglycerate dehydrogenase / 2-oxoglutarate reductase: THEMA_03090.
2. 3-Phosphonooxypyruvate => O-Phospho-L-serine. Reaction R04173. No gene is listed for this step.
3. O-Phospho-L-serine => L-Serine. O-Phospho-L-serine + H2O <=> L-Serine + Orthophosphate (R00582, EC 3.1.3.3). Catalysed by phosphoserine phosphatase: THEMA_07465.

Citrate cycle, first carbon oxidation, oxaloacetate => 2-oxoglutarate (module M00010, partly present)
1. Oxaloacetate + Acetyl-CoA <=> Citrate. Citrate + CoA <=> Acetyl-CoA + H2O + Oxaloacetate (R00351, EC 2.3.3.1, 2.3.3.5). Catalysed by citrate synthase: THEMA_03275.
2. Citrate => Isocitrate. Reaction R01325 then R01900 or R01324. No gene is listed for this step.
3. Isocitrate => 2-Oxoglutarate. Isocitrate + NADP+ <=> Oxalosuccinate + NADPH + H+ (R01899, EC 1.1.1.42). Catalysed by isocitrate dehydrogenase: THEMA_08600. Then: Oxalosuccinate <=> 2-Oxoglutarate + CO2 (R00268, EC 1.1.1.42). Catalysed by isocitrate dehydrogenase: THEMA_08600. Alternatively: Isocitrate + NADP+ <=> 2-Oxoglutarate + CO2 + NADPH + H+ (R00267, EC 1.1.1.42). Catalysed by isocitrate dehydrogenase: THEMA_08600.

Further reactions
Fumarate <=> (S)-Malate. (S)-Malate <=> Fumarate + H2O (R01082, EC 4.2.1.2). Catalysed by fumarate hydratase subunit alpha: THEMA_01975; fumarate hydratase subunit beta: THEMA_01970.
Acetyl-CoA <=> Pyruvate. 2 Reduced ferredoxin + Acetyl-CoA + CO2 + 2 H+ <=> 2 Oxidized ferredoxin + Pyruvate + CoA (R01196, EC 1.2.7.1, 1.2.7.11). Catalysed by pyruvate ferredoxin oxidoreductase alpha subunit: porA (THEMA_04715); pyruvate ferredoxin oxidoreductase beta subunit: THEMA_04710; pyruvate ferredoxin oxidoreductase delta subunit: THEMA_04720; pyruvate ferredoxin oxidoreductase gamma subunit: THEMA_04725; 2-oxoglutarate/2-oxoacid ferredoxin oxidoreductase subunit alpha: THEMA_00245, THEMA_05440, THEMA_08515; 2-oxoglutarate/2-oxoacid ferredoxin oxidoreductase subunit beta: THEMA_02700, THEMA_05435, THEMA_08510.
D-Erythrose 4-phosphate + Glycerone phosphate => Sedoheptulose 1,7-bisphosphate. Sedoheptulose 1,7-bisphosphate <=> Glycerone phosphate + D-Erythrose 4-phosphate (R01829, EC 4.1.2.13). Catalysed by fructose-bisphosphate aldolase, class II: THEMA_03360.
Pyruvate => Phosphoenolpyruvate. ATP + Pyruvate + Orthophosphate <=> AMP + Phosphoenolpyruvate + Diphosphate (R00206, EC 2.7.9.1). Catalysed by pyruvate, orthophosphate dikinase: THEMA_03365.
Succinyl-CoA <=> 2-Oxoglutarate. 2 Reduced ferredoxin + Succinyl-CoA + CO2 + 2 H+ <=> 2 Oxidized ferredoxin + 2-Oxoglutarate + CoA (R01197, EC 1.2.7.11, 1.2.7.3). Catalysed by 2-oxoglutarate/2-oxoacid ferredoxin oxidoreductase subunit alpha: THEMA_00245, THEMA_05440, THEMA_08515; 2-oxoglutarate/2-oxoacid ferredoxin oxidoreductase subunit beta: THEMA_02700, THEMA_05435, THEMA_08510; 2-oxoglutarate ferredoxin oxidoreductase subunit delta: THEMA_00240, THEMA_05445; 2-oxoglutarate ferredoxin oxidoreductase subunit gamma: THEMA_02695, THEMA_05430.
Glycine => L-Serine. 5,10-Methylenetetrahydrofolate + Glycine + H2O <=> Tetrahydrofolate + L-Serine (R00945, EC 2.1.2.1). Catalysed by glycine hydroxymethyltransferase: glyA (THEMA_01060).
D-Glycerate => 2-Phospho-D-glycerate. D-Glycerate + ATP <=> 2-Phospho-D-glycerate + ADP (R08572, EC 2.7.1.165). Catalysed by glycerate 2-kinase: THEMA_06355.
(S)-Malate <=> Pyruvate. (S)-Malate + NAD+ <=> Pyruvate + CO2 + NADH + H+ (R00214, EC 1.1.1.38). Catalysed by malate dehydrogenase (oxaloacetate-decarboxylating): THEMA_01965.
CO2 <=> CO. CO + H2O + 2 Oxidized ferredoxin <=> CO2 + 2 Reduced ferredoxin + 2 H+ (R07157, EC 1.2.7.4). Catalysed by anaerobic carbon-monoxide dehydrogenase iron sulfur subunit: THEMA_02750.
Formate + Tetrahydrofolate => 10-Formyltetrahydrofolate. Tetrahydrofolate + Formate + ATP <=> ADP + Orthophosphate + 10-Formyltetrahydrofolate (R00943, EC 6.3.4.3). Catalysed by formate--tetrahydrofolate ligase: THEMA_05395.
10-Formyltetrahydrofolate => 5,10-Methenyltetrahydrofolate. 5,10-Methenyltetrahydrofolate + H2O <=> 10-Formyltetrahydrofolate + H+ (R01655, EC 3.5.4.9). Catalysed by methylenetetrahydrofolate dehydrogenase (NADP+) / methenyltetrahydrofolate cyclohydrolase: THEMA_05390.
5,10-Methenyltetrahydrofolate => 5,10-Methylenetetrahydrofolate. 5,10-Methylenetetrahydrofolate + NADP+ <=> 5,10-Methenyltetrahydrofolate + NADPH (R01220, EC 1.5.1.5). Catalysed by methylenetetrahydrofolate dehydrogenase (NADP+) / methenyltetrahydrofolate cyclohydrolase: THEMA_05390.
D-Ribose 5-phosphate <=> 5-Phospho-alpha-D-ribose 1-diphosphate. ATP + D-Ribose 5-phosphate <=> AMP + 5-Phospho-alpha-D-ribose 1-diphosphate (R01049, EC 2.7.6.1). Catalysed by ribose-phosphate pyrophosphokinase: THEMA_06105.
2-Oxoglutarate <=> L-Glutamate. L-Glutamate + NADP+ + H2O <=> 2-Oxoglutarate + Ammonia + NADPH + H+ (R00248, EC 1.4.1.3). Catalysed by glutamate dehydrogenase (NAD(P)+): THEMA_09280.
Pyruvate => Acetyl-CoA. Pyruvate + CoA + NAD+ <=> Acetyl-CoA + CO2 + NADH + H+ (R00209, EC 1.2.1.104). Catalysed by dihydrolipoyl dehydrogenase: THEMA_02815.
2-Oxoglutarate => Succinyl-CoA. 2-Oxoglutarate + CoA + NAD+ <=> Succinyl-CoA + CO2 + NADH + H+ (R08549, EC 1.2.1.105). Catalysed by dihydrolipoyl dehydrogenase: THEMA_02815.
alpha-D-Glucose 6-phosphate <=> beta-D-Fructose 6-phosphate (R02740, EC 5.3.1.9). Catalysed by glucose-6-phosphate isomerase: THEMA_07400.
L-Serine => Ammonia + Pyruvate. L-Serine <=> Pyruvate + Ammonia (R00220, EC 4.3.1.19). Catalysed by threonine dehydratase: THEMA_02935.
D-Gluconic acid => 6-Phospho-D-gluconate. ATP + D-Gluconic acid <=> ADP + 6-Phospho-D-gluconate (R01737, EC 2.7.1.12). Catalysed by gluconokinase: THEMA_02510.

Modules complete in this genome
Cysteine biosynthesis, serine => cysteine (M00021)
Glycolysis, core module involving three-carbon compounds (M00002)
Pentose phosphate pathway (Pentose phosphate cycle) (M00004)
PRPP biosynthesis, ribose-5P => PRPP (M00005)
Pentose phosphate pathway, oxidative phase, glucose-6P => ribulose-5P (M00006)
Glycolysis (Embden-Meyerhof pathway), glucose => pyruvate (M00001)
Pentose phosphate pathway, non-oxidative phase, fructose-6P => ribose-5P (M00007)
Glycine cleavage system (M00621)
Phosphate acetyltransferase-acetate kinase pathway, acetyl-CoA => acetate (M00579)
Pyruvate oxidation, pyruvate => acetyl-CoA (M00307)
